Pathway: Biosynthesis of secondary metabolites - Claveliimonas bilis (part 1 of 2)
KEGG pathway cbil01110
Organism: Claveliimonas bilis (Prokaryotes > Bacteria > Clostridia > Claveliimonas)
Genes are placed on KEGG's reference pathway by orthology. The organism may not use every step.
Class: Pathway map

[Valine/isoleucine biosynthesis, pyruvate => valine / 2-oxobutanoate => isoleucine (module M00019, complete in this genome)]
1) Pyruvate <=> (S)-2-Acetolactate. (S)-2-Acetolactate + CO2 <=> 2 Pyruvate (R00226, EC 2.2.1.6). Catalysed by acetolactate synthase I/II/III large subunit: EUBC25_02950, ilvB (EUBC25_25220); acetolactate synthase I/III small subunit: EUBC25_00680, EUBC25_02940.
2) (S)-2-Acetolactate <=> 3-Hydroxy-3-methyl-2-oxobutanoic acid (R05071, EC 1.1.1.86). Catalysed by ketol-acid reductoisomerase: ilvC (EUBC25_00670), EUBC25_21690.
3) 3-Hydroxy-3-methyl-2-oxobutanoic acid <=> (R)-2,3-Dihydroxy-3-methylbutanoate. (R)-2,3-Dihydroxy-3-methylbutanoate + NADP+ <=> 3-Hydroxy-3-methyl-2-oxobutanoic acid + NADPH + H+ (R04440, EC 1.1.1.86). Catalysed by ketol-acid reductoisomerase: ilvC, EUBC25_21690.
- Alternative to steps 2-3: (S)-2-Acetolactate => (R)-2,3-Dihydroxy-3-methylbutanoate. (R)-2,3-Dihydroxy-3-methylbutanoate + NADP+ <=> (S)-2-Acetolactate + NADPH + H+ (R04439, EC 1.1.1.86). Catalysed by ketol-acid reductoisomerase: ilvC, EUBC25_21690.
4) (R)-2,3-Dihydroxy-3-methylbutanoate <=> 3-Methyl-2-oxobutanoic acid. (R)-2,3-Dihydroxy-3-methylbutanoate <=> 3-Methyl-2-oxobutanoic acid + H2O (R04441, EC 4.2.1.9). Catalysed by dihydroxy-acid dehydratase: ilvD (EUBC25_25210).
5) 3-Methyl-2-oxobutanoic acid <=> L-Valine. L-Valine + 2-Oxoglutarate <=> 3-Methyl-2-oxobutanoic acid + L-Glutamate (R01214, EC 2.6.1.42). Catalysed by branched-chain amino acid aminotransferase: ilvE (EUBC25_02930).
6) New starting compound: 2-Oxobutanoate <=> (S)-2-Aceto-2-hydroxybutanoate. Pyruvate + 2-Oxobutanoate <=> (S)-2-Aceto-2-hydroxybutanoate + CO2 (R08648, EC 2.2.1.6). Catalysed by acetolactate synthase I/II/III large subunit: EUBC25_02950, ilvB; acetolactate synthase I/III small subunit: EUBC25_00680, EUBC25_02940.
7) (S)-2-Aceto-2-hydroxybutanoate <=> (R)-3-Hydroxy-3-methyl-2-oxopentanoate (R05069, EC 1.1.1.86). Catalysed by ketol-acid reductoisomerase: ilvC, EUBC25_21690.
8) (R)-3-Hydroxy-3-methyl-2-oxopentanoate <=> (R)-2,3-Dihydroxy-3-methylpentanoate. (R)-2,3-Dihydroxy-3-methylpentanoate + NADP+ <=> (R)-3-Hydroxy-3-methyl-2-oxopentanoate + NADPH + H+ (R05068, EC 1.1.1.86). Catalysed by ketol-acid reductoisomerase: ilvC, EUBC25_21690.
9) (R)-2,3-Dihydroxy-3-methylpentanoate <=> (S)-3-Methyl-2-oxopentanoic acid. (R)-2,3-Dihydroxy-3-methylpentanoate <=> (S)-3-Methyl-2-oxopentanoic acid + H2O (R05070, EC 4.2.1.9). Catalysed by dihydroxy-acid dehydratase: ilvD.
10) (S)-3-Methyl-2-oxopentanoic acid <=> L-Isoleucine. L-Isoleucine + 2-Oxoglutarate <=> (S)-3-Methyl-2-oxopentanoic acid + L-Glutamate (R02199, EC 2.6.1.42). Catalysed by branched-chain amino acid aminotransferase: ilvE.

[C5 isoprenoid biosynthesis, non-mevalonate pathway (module M00096, complete in this genome)]
1) D-Glyceraldehyde 3-phosphate + Pyruvate <=> 1-Deoxy-D-xylulose 5-phosphate. Pyruvate + D-Glyceraldehyde 3-phosphate <=> 1-Deoxy-D-xylulose 5-phosphate + CO2 (R05636, EC 2.2.1.7). Catalysed by 1-deoxy-D-xylulose-5-phosphate synthase: dxs (EUBC25_00330).
2) 1-Deoxy-D-xylulose 5-phosphate <=> 2-C-Methyl-D-erythritol 4-phosphate. 2-C-Methyl-D-erythritol 4-phosphate + NADP+ <=> 1-Deoxy-D-xylulose 5-phosphate + NADPH + H+ (R05688, EC 1.1.1.267). Catalysed by 1-deoxy-D-xylulose-5-phosphate reductoisomerase: dxr (EUBC25_25610).
3) 2-C-Methyl-D-erythritol 4-phosphate <=> 4-(Cytidine 5'-diphospho)-2-C-methyl-D-erythritol. 2-C-Methyl-D-erythritol 4-phosphate + CTP <=> 4-(Cytidine 5'-diphospho)-2-C-methyl-D-erythritol + Diphosphate (R05633, EC 2.7.7.60). Catalysed by 2-C-methyl-D-erythritol 4-phosphate cytidylyltransferase: EUBC25_03850, ispD (EUBC25_08140).
4) 4-(Cytidine 5'-diphospho)-2-C-methyl-D-erythritol <=> 2-Phospho-4-(cytidine 5'-diphospho)-2-C-methyl-D-erythritol. 4-(Cytidine 5'-diphospho)-2-C-methyl-D-erythritol + ATP <=> 2-Phospho-4-(cytidine 5'-diphospho)-2-C-methyl-D-erythritol + ADP (R05634, EC 2.7.1.148). Catalysed by 4-diphosphocytidyl-2-C-methyl-D-erythritol kinase: ispE (EUBC25_10480).
5) 2-Phospho-4-(cytidine 5'-diphospho)-2-C-methyl-D-erythritol <=> 2-C-Methyl-D-erythritol 2,4-cyclodiphosphate. 2-Phospho-4-(cytidine 5'-diphospho)-2-C-methyl-D-erythritol <=> 2-C-Methyl-D-erythritol 2,4-cyclodiphosphate + CMP (R05637, EC 4.6.1.12). Catalysed by 2-C-methyl-D-erythritol 2,4-cyclodiphosphate synthase: ispF (EUBC25_02470).
6) 2-C-Methyl-D-erythritol 2,4-cyclodiphosphate <=> 1-Hydroxy-2-methyl-2-butenyl 4-diphosphate. 2-C-Methyl-D-erythritol 2,4-cyclodiphosphate + 2 Reduced ferredoxin <=> 1-Hydroxy-2-methyl-2-butenyl 4-diphosphate + H2O + 2 Oxidized ferredoxin (R08689, EC 1.17.7.1). Catalysed by (E)-4-hydroxy-3-methylbut-2-enyl-diphosphate synthase: ispG (EUBC25_05470). Alternatively: 1-Hydroxy-2-methyl-2-butenyl 4-diphosphate + H2O + Oxidized flavodoxin <=> 2-C-Methyl-D-erythritol 2,4-cyclodiphosphate + Reduced flavodoxin (R10859, EC 1.17.7.3). Catalysed by (E)-4-hydroxy-3-methylbut-2-enyl-diphosphate synthase: ispG.
7) 1-Hydroxy-2-methyl-2-butenyl 4-diphosphate <=> Isopentenyl diphosphate. 1-Hydroxy-2-methyl-2-butenyl 4-diphosphate + 2 Reduced ferredoxin + 2 H+ <=> Isopentenyl diphosphate + 2 Oxidized ferredoxin + H2O (R05884, EC 1.17.7.4). Catalysed by 4-hydroxy-3-methylbut-2-en-1-yl diphosphate reductase: ispH (EUBC25_26830).
8) Isopentenyl diphosphate <=> Dimethylallyl diphosphate (R01123, EC 5.3.3.2). Catalysed by isopentenyl-diphosphate Delta-isomerase: idi (EUBC25_12120).

[Lysine biosynthesis, DAP aminotransferase pathway, aspartate => lysine (module M00527, complete in this genome)]
1) L-Aspartate <=> 4-Phospho-L-aspartate. ATP + L-Aspartate <=> ADP + 4-Phospho-L-aspartate (R00480, EC 2.7.2.4). Catalysed by aspartate kinase: EUBC25_22240, EUBC25_27450.
2) 4-Phospho-L-aspartate <=> L-Aspartate 4-semialdehyde. L-Aspartate 4-semialdehyde + Orthophosphate + NADP+ <=> 4-Phospho-L-aspartate + NADPH + H+ (R02291, EC 1.2.1.11). Catalysed by aspartate-semialdehyde dehydrogenase: asd (EUBC25_01160).
3) L-Aspartate 4-semialdehyde <=> (2S,4S)-4-Hydroxy-2,3,4,5-tetrahydrodipicolinate. L-Aspartate 4-semialdehyde + Pyruvate <=> (2S,4S)-4-Hydroxy-2,3,4,5-tetrahydrodipicolinate + H2O (R10147, EC 4.3.3.7). Catalysed by 4-hydroxy-tetrahydrodipicolinate synthase: EUBC25_07580, dapA2 (EUBC25_22150).
4) (2S,4S)-4-Hydroxy-2,3,4,5-tetrahydrodipicolinate <=> 2,3,4,5-Tetrahydrodipicolinate. 2,3,4,5-Tetrahydrodipicolinate + NAD+ + H2O <=> (2S,4S)-4-Hydroxy-2,3,4,5-tetrahydrodipicolinate + NADH + H+ (R04198, EC 1.17.1.8). Catalysed by 4-hydroxy-tetrahydrodipicolinate reductase: dapB (EUBC25_19480), dapB (EUBC25_22160). Alternatively: 2,3,4,5-Tetrahydrodipicolinate + NADP+ + H2O <=> (2S,4S)-4-Hydroxy-2,3,4,5-tetrahydrodipicolinate + NADPH + H+ (R04199, EC 1.17.1.8). Catalysed by 4-hydroxy-tetrahydrodipicolinate reductase: dapB.
5) 2,3,4,5-Tetrahydrodipicolinate <=> LL-2,6-Diaminoheptanedioate. LL-2,6-Diaminoheptanedioate + 2-Oxoglutarate <=> 2,3,4,5-Tetrahydrodipicolinate + L-Glutamate + H2O (R07613, EC 2.6.1.83). Catalysed by LL-diaminopimelate aminotransferase: EUBC25_07110.
6) LL-2,6-Diaminoheptanedioate <=> meso-2,6-Diaminoheptanedioate (R02735, EC 5.1.1.7). Catalysed by diaminopimelate epimerase: dapF (EUBC25_07120).
7) meso-2,6-Diaminoheptanedioate <=> L-Lysine. meso-2,6-Diaminoheptanedioate <=> L-Lysine + CO2 (R00451, EC 4.1.1.20). Catalysed by diaminopimelate decarboxylase: lysA (EUBC25_09700), lysA (EUBC25_25790).

[Leucine biosynthesis, 2-oxoisovalerate => 2-oxoisocaproate (module M00432, complete in this genome)]
1) 3-Methyl-2-oxobutanoic acid + Acetyl-CoA <=> alpha-Isopropylmalate. alpha-Isopropylmalate + CoA <=> Acetyl-CoA + 3-Methyl-2-oxobutanoic acid + H2O (R01213, EC 2.3.3.13). Catalysed by 2-isopropylmalate synthase: EUBC25_26730.
2) alpha-Isopropylmalate <=> (2R,3S)-3-Isopropylmalate. alpha-Isopropylmalate <=> 2-Isopropylmaleate + H2O (R03968, EC 4.2.1.33). Catalysed by 3-isopropylmalate/(R)-2-methylmalate dehydratase large subunit: leuC (EUBC25_06290); 3-isopropylmalate/(R)-2-methylmalate dehydratase small subunit: EUBC25_06280. Then: (2R,3S)-3-Isopropylmalate <=> 2-Isopropylmaleate + H2O (R04001, EC 4.2.1.33). Catalysed by 3-isopropylmalate/(R)-2-methylmalate dehydratase large subunit: leuC; 3-isopropylmalate/(R)-2-methylmalate dehydratase small subunit: EUBC25_06280.
3) (2R,3S)-3-Isopropylmalate => 4-Methyl-2-oxopentanoate. (2R,3S)-3-Isopropylmalate + NAD+ <=> (2S)-2-Isopropyl-3-oxosuccinate + NADH + H+ (R04426, EC 1.1.1.85). Catalysed by 3-isopropylmalate dehydrogenase: leuB (EUBC25_25200). Then: 4-Methyl-2-oxopentanoate + CO2 <=> (2S)-2-Isopropyl-3-oxosuccinate (R01652). Non-enzymatic.

[dTDP-L-Rha biosynthesis, Glc-1P => dTDP-L-Rha (module M00793, complete in this genome)]
1) D-Glucose 1-phosphate <=> dTDP-glucose. dTTP + D-Glucose 1-phosphate <=> Diphosphate + dTDP-glucose (R02328, EC 2.7.7.24). Catalysed by glucose-1-phosphate thymidylyltransferase: rfbA (EUBC25_03680).
2) dTDP-glucose <=> dTDP-4-oxo-6-deoxy-D-glucose. dTDP-glucose <=> dTDP-4-oxo-6-deoxy-D-glucose + H2O (R06513, EC 4.2.1.46). Catalysed by dTDP-glucose 4,6-dehydratase: EUBC25_03670.
3) dTDP-4-oxo-6-deoxy-D-glucose <=> dTDP-4-dehydro-beta-L-rhamnose (R06514, EC 5.1.3.13). Catalysed by dTDP-4-dehydrorhamnose 3,5-epimerase: EUBC25_03650.
4) dTDP-4-dehydro-beta-L-rhamnose <=> dTDP-L-rhamnose. dTDP-L-rhamnose + NADP+ <=> dTDP-4-dehydro-beta-L-rhamnose + NADPH + H+ (R02777, EC 1.1.1.133). Catalysed by dTDP-4-dehydrorhamnose reductase: EUBC25_03660.

[C10-C20 isoprenoid biosynthesis, bacteria (module M00364, complete in this genome)]
1) Dimethylallyl diphosphate + Isopentenyl diphosphate <=> Geranyl diphosphate. Dimethylallyl diphosphate + Isopentenyl diphosphate <=> Diphosphate + Geranyl diphosphate (R01658, EC 2.5.1.1). Catalysed by geranylgeranyl diphosphate synthase, type II: ispA (EUBC25_00340).
2) Geranyl diphosphate + Isopentenyl diphosphate <=> trans,trans-Farnesyl diphosphate. Geranyl diphosphate + Isopentenyl diphosphate <=> Diphosphate + trans,trans-Farnesyl diphosphate (R02003, EC 2.5.1.10). Catalysed by geranylgeranyl diphosphate synthase, type II: ispA.
3) trans,trans-Farnesyl diphosphate + Isopentenyl diphosphate <=> Geranylgeranyl diphosphate. trans,trans-Farnesyl diphosphate + Isopentenyl diphosphate <=> Diphosphate + Geranylgeranyl diphosphate (R02061, EC 2.5.1.29). Catalysed by geranylgeranyl diphosphate synthase, type II: ispA.

[Cysteine biosynthesis, serine => cysteine (module M00021, complete in this genome)]
1) L-Serine <=> O-Acetyl-L-serine. L-Serine + Acetyl-CoA <=> O-Acetyl-L-serine + CoA (R00586, EC 2.3.1.30). Catalysed by serine O-acetyltransferase: EUBC25_02450.
2) O-Acetyl-L-serine + Hydrogen sulfide <=> L-Cysteine. O-Acetyl-L-serine + Hydrogen sulfide <=> L-Cysteine + Acetate (R00897, EC 2.5.1.47). Catalysed by cysteine synthase: EUBC25_05220, EUBC25_22490.

[Histidine biosynthesis, PRPP => histidine (module M00026, partly present)]
1) 5-Phospho-alpha-D-ribose 1-diphosphate <=> 1-(5-Phospho-D-ribosyl)-ATP. 1-(5-Phospho-D-ribosyl)-ATP + Diphosphate <=> ATP + 5-Phospho-alpha-D-ribose 1-diphosphate (R01071, EC 2.4.2.17). Catalysed by ATP phosphoribosyltransferase: hisG (EUBC25_27250); ATP phosphoribosyltransferase regulatory subunit: hisZ (EUBC25_27240).
2) 1-(5-Phospho-D-ribosyl)-ATP <=> Phosphoribosyl-AMP. Reaction R04035. No gene is listed for this step.
3) Phosphoribosyl-AMP <=> 5-(5-Phospho-D-ribosylaminoformimino)-1-(5-phosphoribosyl)-imidazole-4-carboxamide. Reaction R04037. No gene is listed for this step.
4) 5-(5-Phospho-D-ribosylaminoformimino)-1-(5-phosphoribosyl)-imidazole-4-carboxamide <=> N-(5'-Phospho-D-1'-ribulosylformimino)-5-amino-1-(5''-phospho-D-ribosyl)-4-imidazolecarboxamide. Reaction R04640. No gene is listed for this step.
5) N-(5'-Phospho-D-1'-ribulosylformimino)-5-amino-1-(5''-phospho-D-ribosyl)-4-imidazolecarboxamide <=> D-erythro-1-(Imidazol-4-yl)glycerol 3-phosphate. N-(5'-Phospho-D-1'-ribulosylformimino)-5-amino-1-(5''-phospho-D-ribosyl)-4-imidazolecarboxamide + L-Glutamine <=> D-erythro-1-(Imidazol-4-yl)glycerol 3-phosphate + 1-(5'-Phosphoribosyl)-5-amino-4-imidazolecarboxamide + L-Glutamate (R04558, EC 4.3.2.10). Catalysed by imidazole glycerol-phosphate synthase subunit HisF: hisF (EUBC25_18290), hisA (EUBC25_22190), EUBC25_27280; imidazole glycerol-phosphate synthase subunit HisH: hisH (EUBC25_18280).
6) D-erythro-1-(Imidazol-4-yl)glycerol 3-phosphate <=> 3-(Imidazol-4-yl)-2-oxopropyl phosphate. D-erythro-1-(Imidazol-4-yl)glycerol 3-phosphate <=> 3-(Imidazol-4-yl)-2-oxopropyl phosphate + H2O (R03457, EC 4.2.1.19). Catalysed by imidazoleglycerol-phosphate dehydratase: hisB (EUBC25_27270).
7) 3-(Imidazol-4-yl)-2-oxopropyl phosphate <=> L-Histidinol phosphate. L-Histidinol phosphate + 2-Oxoglutarate <=> 3-(Imidazol-4-yl)-2-oxopropyl phosphate + L-Glutamate (R03243, EC 2.6.1.9). Catalysed by histidinol-phosphate aminotransferase: hisC (EUBC25_22620).
8) L-Histidinol phosphate <=> L-Histidinol. L-Histidinol phosphate + H2O <=> L-Histidinol + Orthophosphate (R03013, EC 3.1.3.15). Catalysed by histidinol-phosphatase (PHP family): EUBC25_25690.
9) L-Histidinol <=> L-Histidinal. L-Histidinol + NAD+ <=> L-Histidinal + NADH + H+ (R03012, EC 1.1.1.23). Catalysed by histidinol dehydrogenase: hisD (EUBC25_27260).
10) L-Histidinal <=> L-Histidine. L-Histidinal + H2O + NAD+ <=> L-Histidine + NADH + H+ (R01163, EC 1.1.1.23). Catalysed by histidinol dehydrogenase: hisD.

[Threonine biosynthesis, aspartate => homoserine => threonine (module M00018, partly present)]
1) L-Aspartate <=> 4-Phospho-L-aspartate. Reaction R00480 (EUBC25_22240, EUBC25_27450), as in step 1 of module M00527.
2) 4-Phospho-L-aspartate <=> L-Aspartate 4-semialdehyde. Reaction R02291 (asd), as in step 2 of module M00527.
3) L-Aspartate 4-semialdehyde <=> L-Homoserine. L-Homoserine + NAD+ <=> L-Aspartate 4-semialdehyde + NADH + H+ (R01773, EC 1.1.1.3). Catalysed by homoserine dehydrogenase: EUBC25_03070, EUBC25_22220. Alternatively: L-Homoserine + NADP+ <=> L-Aspartate 4-semialdehyde + NADPH + H+ (R01775, EC 1.1.1.3). Catalysed by homoserine dehydrogenase: EUBC25_03070, EUBC25_22220.
4) L-Homoserine <=> O-Phospho-L-homoserine. Reaction R01771. No gene is listed for this step.
5) O-Phospho-L-homoserine <=> L-Threonine. O-Phospho-L-homoserine + H2O <=> L-Threonine + Orthophosphate (R01466, EC 4.2.3.1). Catalysed by threonine synthase: thrC (EUBC25_06260).

[Ornithine-ammonia cycle (module M00978, partly present)]
1) Ammonia <=> L-Glutamine. ATP + L-Glutamate + Ammonia <=> ADP + Orthophosphate + L-Glutamine (R00253, EC 6.3.1.2). Catalysed by glutamine synthetase: EUBC25_17000, glnA (EUBC25_26350), EUBC25_26360.
2) L-Glutamine <=> Carbamoyl phosphate. 2 ATP + L-Glutamine + HCO3- + H2O <=> 2 ADP + Orthophosphate + L-Glutamate + Carbamoyl phosphate (R00575, EC 6.3.5.5). Catalysed by carbamoyl-phosphate synthase large subunit: EUBC25_21040, carB1 (EUBC25_24000); carbamoyl-phosphate synthase small subunit: carA (EUBC25_23990).
3) Carbamoyl phosphate <=> L-Citrulline. Carbamoyl phosphate + L-Ornithine <=> Orthophosphate + L-Citrulline (R01398, EC 2.1.3.3). Catalysed by ornithine carbamoyltransferase: arcB (EUBC25_12350).
4) L-Citrulline <=> N-(L-Arginino)succinate. ATP + L-Citrulline + L-Aspartate <=> AMP + Diphosphate + N-(L-Arginino)succinate (R01954, EC 6.3.4.5). Catalysed by argininosuccinate synthase: EUBC25_21830.
5) N-(L-Arginino)succinate <=> L-Arginine. N-(L-Arginino)succinate <=> Fumarate + L-Arginine (R01086, EC 4.3.2.1). Catalysed by argininosuccinate lyase: EUBC25_01170.
6) L-Arginine <=> CO2 + Ammonia. Reaction R13308. No gene is listed for this step.

[Shikimate pathway, phosphoenolpyruvate + erythrose-4P => chorismate (module M00022, partly present)]
1) Phosphoenolpyruvate + D-Erythrose 4-phosphate <=> 2-Dehydro-3-deoxy-D-arabino-heptonate 7-phosphate. Reaction R01826. No gene is listed for this step.
2) 2-Dehydro-3-deoxy-D-arabino-heptonate 7-phosphate <=> 3-Dehydroquinate. Reaction R03083. No gene is listed for this step.
3) 3-Dehydroquinate <=> 3-Dehydroshikimate. 3-Dehydroquinate <=> 3-Dehydroshikimate + H2O (R03084, EC 4.2.1.10). Catalysed by 3-dehydroquinate dehydratase I: aroD (EUBC25_25430).
4) 3-Dehydroshikimate <=> Shikimate. Reaction R02413. No gene is listed for this step.
5) Shikimate <=> Shikimate 3-phosphate. ATP + Shikimate <=> ADP + Shikimate 3-phosphate (R02412, EC 2.7.1.71). Catalysed by shikimate kinase: EUBC25_12430, EUBC25_23450.
6) Shikimate 3-phosphate <=> 5-O-(1-Carboxyvinyl)-3-phosphoshikimate. Phosphoenolpyruvate + Shikimate 3-phosphate <=> Orthophosphate + 5-O-(1-Carboxyvinyl)-3-phosphoshikimate (R03460, EC 2.5.1.19). Catalysed by 3-phosphoshikimate 1-carboxyvinyltransferase: aroA (EUBC25_21410).
7) 5-O-(1-Carboxyvinyl)-3-phosphoshikimate <=> Chorismate. 5-O-(1-Carboxyvinyl)-3-phosphoshikimate <=> Chorismate + Orthophosphate (R01714, EC 4.2.3.5). Catalysed by chorismate synthase: aroC (EUBC25_25150).

[Trehalose biosynthesis, D-glucose-1P => trehalose (module M00565, partly present)]
1) D-Glucose 1-phosphate <=> ADP-glucose. ATP + D-Glucose 1-phosphate <=> Diphosphate + ADP-glucose (R00948, EC 2.7.7.27). Catalysed by glucose-1-phosphate adenylyltransferase: glgC (EUBC25_11840), glgC (EUBC25_11850), glgC (EUBC25_14990), EUBC25_15000.
2) ADP-glucose <=> Amylose. ADP-glucose + Amylose <=> ADP + Amylose (R02421, EC 2.4.1.21). Catalysed by starch synthase: glgA (EUBC25_26400).
3) Amylose <=> Starch (R02110, EC 2.4.1.18). Catalysed by 1,4-alpha-glucan branching enzyme: glgB (EUBC25_12870).
4) Starch <=> Maltodextrin. Starch + n H2O <=> (n+1) Maltodextrin (R11261, EC 3.2.1.68). Catalysed by isoamylase: glgX (EUBC25_01920), glgX (EUBC25_02620).
5) Maltodextrin <=> 1-alpha-D-[(1->4)-alpha-D-Glucosyl](n-1)-alpha-D-glucopyranoside. Reaction R01824. No gene is listed for this step.
6) 1-alpha-D-[(1->4)-alpha-D-Glucosyl](n-1)-alpha-D-glucopyranoside <=> alpha,alpha-Trehalose. Reaction R11256. No gene is listed for this step.

[Phenylalanine biosynthesis, chorismate => phenylpyruvate => phenylalanine (module M00024, partly present)]
1) Chorismate <=> Prephenate (R01715, EC 5.4.99.5). Catalysed by chorismate mutase: EUBC25_20640; chorismate mutase / prephenate dehydratase: pheA (EUBC25_01030).
2) Prephenate <=> Phenylpyruvate. Prephenate <=> Phenylpyruvate + H2O + CO2 (R01373, EC 4.2.1.51). Catalysed by chorismate mutase / prephenate dehydratase: pheA.
3) Phenylpyruvate <=> L-Phenylalanine. L-Phenylalanine + 2-Oxoglutarate <=> Phenylpyruvate + L-Glutamate (R00694, EC 2.6.1.1, 2.6.1.9). Catalysed by aspartate aminotransferase: EUBC25_18170; histidinol-phosphate aminotransferase: hisC; aspartate aminotransferase: EUBC25_22610.

[Further reactions]
- trans-Anhydromevalonate 5-phosphate <=> Isopentenyl phosphate. trans-Anhydromevalonate 5-phosphate <=> Isopentenyl phosphate + CO2 (R12895, EC 4.1.1.126). Catalysed by flavin prenyltransferase: EUBC25_20390.
- L-Glutamate <=> L-Glutamyl-tRNA(Glu). tRNA(Glu) + L-Glutamate + ATP <=> L-Glutamyl-tRNA(Glu) + Diphosphate + AMP (R05578, EC 6.1.1.17). Catalysed by glutamyl-tRNA synthetase: gltX (EUBC25_01960).
- Porphobilinogen <=> Hydroxymethylbilane. 4 Porphobilinogen + H2O <=> Hydroxymethylbilane + 4 Ammonia (R00084, EC 2.5.1.61). Catalysed by hydroxymethylbilane synthase: hemC (EUBC25_20800).
- Hydroxymethylbilane <=> Uroporphyrinogen III. Hydroxymethylbilane <=> Uroporphyrinogen III + H2O (R03165, EC 4.2.1.75). Catalysed by uroporphyrinogen III methyltransferase / synthase: EUBC25_20810.
- 2-Phosphoglycolate <=> Glycolate. 2-Phosphoglycolate + H2O <=> Glycolate + Orthophosphate (R01334, EC 3.1.3.18). Catalysed by phosphoglycolate phosphatase: EUBC25_03330, EUBC25_04330, EUBC25_21360.
- Glycine <=> L-Serine. 5,10-Methylenetetrahydrofolate + Glycine + H2O <=> Tetrahydrofolate + L-Serine (R00945, EC 2.1.2.1). Catalysed by glycine hydroxymethyltransferase: glyA (EUBC25_03550).
- Hydroxypyruvate <=> D-Glycerate. D-Glycerate + NAD+ <=> Hydroxypyruvate + NADH + H+ (R01388, EC 1.1.1.29). Catalysed by glycerate dehydrogenase: EUBC25_09180, EUBC25_16960.
- Glycine <=> Ammonia. Glycine + Tetrahydrofolate + NAD+ <=> 5,10-Methylenetetrahydrofolate + Ammonia + CO2 + NADH + H+ (R01221, EC 1.4.1.27). Catalysed by dihydrolipoyl dehydrogenase: EUBC25_18310.
- 5-Amino-6-(5'-phospho-D-ribitylamino)uracil <=> 5-Amino-6-(1-D-ribitylamino)uracil. 5-Amino-6-(5'-phospho-D-ribitylamino)uracil + H2O <=> 5-Amino-6-(1-D-ribitylamino)uracil + Orthophosphate (R07280, EC 3.1.3.104). Catalysed by FMN hydrolase / 5-amino-6-(5-phospho-D-ribitylamino)uracil phosphatase: EUBC25_19380.
- Riboflavin <=> FMN. ATP + Riboflavin <=> ADP + FMN (R00549, EC 2.7.1.26). Catalysed by riboflavin kinase / FMN adenylyltransferase: ribF (EUBC25_00520).
- FMN <=> FAD. ATP + FMN <=> Diphosphate + FAD (R00161, EC 2.7.7.2). Catalysed by riboflavin kinase / FMN adenylyltransferase: ribF.
- 4-Hydroxy-3-polyprenylbenzoate <=> 2-Polyprenylphenol. 2-Polyprenylphenol + CO2 <=> 4-Hydroxy-3-polyprenylbenzoate (R04985, EC 4.1.1.98). Catalysed by flavin prenyltransferase: EUBC25_20390.
- Uroporphyrinogen III <=> Precorrin 2. 2 S-Adenosyl-L-methionine + Uroporphyrinogen III <=> 2 S-Adenosyl-L-homocysteine + Precorrin 2 (R03194, EC 2.1.1.107). Catalysed by uroporphyrinogen III methyltransferase / synthase: EUBC25_20810.
- Precorrin 2 <=> Sirohydrochlorin. Precorrin 2 + NAD+ <=> Sirohydrochlorin + NADH + H+ (R03947, EC 1.3.1.76). Catalysed by precorrin-2 dehydrogenase: EUBC25_20790.
- Anthraniloyl-CoA <=> 2-Methylquinolin-4-ol. Anthraniloyl-CoA + 2 Malonyl-CoA <=> 2-Methylquinolin-4-ol + 3 CO2 + 3 CoA (R12049, EC 2.3.1.-). Catalysed by acyl carrier protein: acpP (EUBC25_05910), acpP (EUBC25_17520), EUBC25_21580, acp (EUBC25_26060).
- Indoleglycerol phosphate <=> Indole. Indoleglycerol phosphate <=> Indole + D-Glyceraldehyde 3-phosphate (R02340, EC 4.2.1.20). Catalysed by tryptophan synthase beta chain: EUBC25_16160.
- L-Methionine <=> S-Adenosyl-L-methionine. Orthophosphate + Diphosphate + S-Adenosyl-L-methionine <=> ATP + L-Methionine + H2O (R00177, EC 2.5.1.6). Catalysed by S-adenosylmethionine synthetase: metK (EUBC25_12410).
- Acetyl-CoA + Oxaloacetate <=> Citrate. Citrate + CoA <=> Acetyl-CoA + H2O + Oxaloacetate (R00351, EC 2.3.3.3, 2.3.3.5). Catalysed by 2-methylcitrate synthase: EUBC25_14490; citrate (Re)-synthase: EUBC25_26110.
- Indoleglycerol phosphate <=> L-Tryptophan. L-Serine + Indoleglycerol phosphate <=> L-Tryptophan + D-Glyceraldehyde 3-phosphate + H2O (R02722, EC 4.2.1.20). Catalysed by tryptophan synthase beta chain: EUBC25_16160.
- 2-Dehydropantoate <=> (R)-Pantoate. (R)-Pantoate + NADP+ <=> 2-Dehydropantoate + NADPH + H+ (R02472, EC 1.1.1.169). Catalysed by 2-dehydropantoate 2-reductase: panE (EUBC25_07920).
- L-Arogenate <=> L-Phenylalanine. L-Arogenate <=> L-Phenylalanine + H2O + CO2 (R00691, EC 4.2.1.51). Catalysed by chorismate mutase / prephenate dehydratase: pheA.
- trans,trans-Farnesyl diphosphate <=> di-trans,poly-cis-Undecaprenyl diphosphate. trans,trans-Farnesyl diphosphate + 8 Isopentenyl diphosphate <=> di-trans,poly-cis-Undecaprenyl diphosphate + 8 Diphosphate (R06447, EC 2.5.1.31). Catalysed by undecaprenyl diphosphate synthase: uppS (EUBC25_25590).
- Acyl-carrier protein + Malonyl-CoA <=> Malonyl-[acyl-carrier protein]. Malonyl-CoA + Acyl-carrier protein <=> CoA + Malonyl-[acyl-carrier protein] (R01626, EC 2.3.1.39). Catalysed by [acyl-carrier-protein] S-malonyltransferase: fabD (EUBC25_17540).
